L-proline biosynthesis III in Streptococcus sp. M143
Subsystem of Generated by homology with MetaCyc database (JunGeng/Microbiota-D3), a genome-scale metabolic model of Streptococcus sp. M143. It holds 3 reactions and 3 genes.

- ATP + L-glutamate => ADP + gamma-L-glutamyl 5-phosphate in the system. glutamate 5-kinase;gamma-glutamyl kinase (EC 2.7.2.11), encoded by WP_009014033.1. Rhea 14878; KEGG R00239.
- gamma-L-glutamyl 5-phosphate + NADPH + H+ => L-glutamate-5-semialdehyde + NADP+ + phosphate in the system. glutamate-5-semialdehyde dehydrogenase;gamma-glutamyl phosphate reductase (EC 1.2.1.41), encoded by WP_000252996.1. Rhea 19543; KEGG R03313.
- (S)-1-pyrroline-5-carboxylate + NADH-P-OR-NOP + 2 H+ => NAD(P)+ + L-proline in the system. pyrroline-5-carboxylate reductase;PCA reductase (EC 1.5.1.2), encoded by WP_000689675.1. Rhea 14107; KEGG R01248, R01251.

Genes: WP_000252996.1, WP_009014033.1, WP_000689675.1